Stickland Reaction in an organism or community that the file does not name
Subsystem of SRR9274669.asm1 (Gibbons-Lab/2021_microbiome_course_data), a genome-scale metabolic model of an organism or community that the file does not name. It holds 4 reactions and 3 genes.
The model file names no subsystems; reactions are grouped by the subsystem or pathway that their identifiers have in BiGG, VMH, KEGG or MetaCyc, so a group may be only a fragment of its pathway.

1. Branched-chain-amino-acid transaminase (ILETA2)
   (S)-3-Methyl-2-oxopentanoate + L-Glutamate <-> 2-Oxoglutarate + L-Isoleucine  (cytosol)
   Genes: k141_101_80

2. D-alanine transaminase (ALATA_D), EC 2.6.1.21
   2-Oxoglutarate + D-Alanine <-> D-Glutamate + Pyruvate  (cytosol)
   Genes: k141_192_40
   Rhea 15869, 15870; KEGG R01148; MetaNetX MNXR95696

3. OIVD2E
   (S)-3-Methyl-2-oxopentanoate + CoA + 4 H+ + NAD+ -> CO2 + 2-methylbutanoyl-CoA + NADH  (cytosol)

4. VOR2bE
   3-Methyl-2-oxobutanoate + CoA + Oxidized ferredoxin -> CO2 + Reduced ferredoxin + H+ + Isobutyryl-CoA  (cytosol)
   Genes: k141_81_87

Genes: k141_192_40, k141_101_80, k141_81_87